iCW773_gpr_uniprot (tibbdc/ecCGL1): tRNA charging
Organism: Corynebacterium glutamicum ATCC 13032
21 reactions and 72 genes.
The model file names no subsystems; reactions are grouped by the subsystem or pathway that their identifiers have in BiGG, VMH, KEGG or MetaCyc, so a group may be only a fragment of its pathway.

reaction | equation | compartment | EC | gene rule | PMID
Alanyl-tRNA synthetase | L-Alanine + ATP + tRNA(Ala) -> L-Alanyl-tRNA(Ala) + AMP + Diphosphate | cytosol | 6.1.1.7 | (alaS [Cgl1632] and cgtRNA_3529) or cgtRNA_3530 or cgtRNA_3532 or cgtRNA_3580 | -
Arginyl-tRNA synthetase | L-Arginine + ATP + tRNA(Arg) -> AMP + L-Arginyl-tRNA(Arg) + Diphosphate | cytosol | 6.1.1.19 | (argS [Cgl1179] and cgtRNA_3536) or cgtRNA_3537 or cgtRNA_3549 or cgtRNA_3552 or cgtRNA_3575 | -
Asparaginyl-tRNA synthetase | L-Asparagine + ATP + tRNA(Asn) -> AMP + L-Asparaginyl-tRNA(Asn) + Diphosphate | cytosol | 6.1.1.22 | cgtRNA_3571 or cgtRNA_3572 | -
Aspartyl-tRNA synthetase | L-Aspartate + ATP + tRNA(Asp) -> AMP + L-Aspartyl-tRNA(Asp) + Diphosphate | cytosol | 6.1.1.12, 6.1.1.23 | Cgl1259 and gatC [Cgl1246] and gatA [Cgl1247] | -
Cysteinyl-tRNA synthetase | ATP + L-Cysteine + tRNA(Cys) -> AMP + L-Cysteinyl-tRNA(Cys) + Diphosphate | cytosol | 6.1.1.15, 6.1.1.16 | cysS [Cgl2641] or (Cgl0368 and cgtRNA_3564) | -
Glutaminyl-tRNA synthetase | ATP + L-Glutamine + tRNA(Gln) -> AMP + L-Glutaminyl-tRNA(Gln) + Diphosphate | cytosol | 6.1.1.18 | Cgl1259 and gatC [Cgl1246] and gatA [Cgl1247] | -
Glycyl-tRNA synthetase | ATP + Glycine + tRNA(Gly) -> AMP + Glycyl-tRNA(Gly) + Diphosphate | cytosol | 6.1.1.14 | (CGL_RS11295 [Cgl2278] and cgtRNA_3562) or cgtRNA_3565 or cgtRNA_3567 or cgtRNA_3574 or cgtRNA_3587 | -
Histidyl-tRNA synthetase | ATP + L-Histidine + tRNA(His) -> AMP + L-Histidyl-tRNA(His) + Diphosphate | cytosol | 6.1.1.21 | cg1885 and cgtRNA_3576 | -
Isoleucyl-tRNA synthetase | ATP + L-Isoleucine + tRNA(Ile) -> AMP + L-Isoleucyl-tRNA(Ile) + Diphosphate | cytosol | 6.1.1.5 | (ileS [Cgl2148] and cgtRNA_3528) or cgtRNA_2531 | -
Leucyl-tRNA synthetase | ATP + L-Leucine + tRNA(Leu) -> AMP + L-Leucyl-tRNA(Leu) + Diphosphate | cytosol | 6.1.1.4 | (leuS [Cgl3018] and cgtRNA_3533) or cgtRNA_3551 or cgtRNA_3558 or cgtRNA_3560 or cgtRNA_3561 or cgtRNA_3579 | -
Lysyl-tRNA synthetase | ATP + L-Lysine + tRNA(Lys) -> AMP + L-Lysine-tRNA (Lys) + Diphosphate | cytosol | 6.1.1.6 | (lysS [Cgl2687] and cgtRNA_3577) or cgtRNA_3578 or cgtRNA_3585 | -
Methionyl-tRNA synthetase | ATP + L-Methionine + tRNA(Met) -> AMP + L-Methionyl-tRNA (Met) + Diphosphate | cytosol | 6.1.1.10 | (metG [Cgl0893] and cgtRNA_3545) or cgtRNA_3547 or cgtRNA_3548 or cgtRNA_3570 | -
Methionyl-tRNA formyltransferase | 10-Formyltetrahydrofolate + L-Methionyl-tRNA (Met) -> N-Formylmethionyl-tRNA + H+ + 5,6,7,8-Tetrahydrofolate | cytosol | 2.1.2.9 | fmt [Cgl1600] or metG [Cgl0893] | -
Phenylalanyl-tRNA synthetase | ATP + L-Phenylalanine + tRNA(Phe) -> AMP + L-Phenylalanyl-tRNA(Phe) + Diphosphate | cytosol | 6.1.1.20 | Cgl1389 and pheT [Cgl1390] and cgtRNA_3581 | -
Prolyl-tRNA synthetase | ATP + L-Proline + tRNA(Pro) -> AMP + Diphosphate + L-Prolyl-tRNA(Pro) | cytosol | 6.1.1.15 | (CGL_RS09920 [Cgl1994] and cgtRNA_3540) or cgtRNA_3559 or cgtRNA_3573 | -
Seryl-tRNA synthetase | ATP + L-Serine + tRNA(Ser) -> AMP + Diphosphate + L-Seryl-tRNA(Ser) | cytosol | 6.1.1.11 | (serS [Cgl2893] and cgtRNA_3534) or cgtRNA_3535 or cgtRNA_3538 or cgtRNA_3579 | -
Seryl-tRNA synthetase (selenocystein) | ATP + L-Serine + tRNA(SeCys) -> AMP + Diphosphate + L-Seryl-tRNA(Ser) | cytosol | 6.1.1.11 | serS [Cgl2893] | -
Threonyl-tRNA synthetase | ATP + L-Threonine + tRNA(Thr) -> AMP + Diphosphate + L-Threonyl-tRNA(Thr) | cytosol | 6.1.1.3 | (Cgl1671 and cgtRNA_3541) or cgtRNA_3543 or cgtRNA_3544 or cgtRNA_3586 | -
Tryptophanyl-tRNA synthetase | ATP + tRNA(Trp) + L-Tryptophan -> AMP + Diphosphate + L-Tryptophanyl-tRNA(Trp) | cytosol | 6.1.1.2 | trpS [Cgl0677] and cgtRNA_3546 | -
tyrosyl-tRNA synthetase | ATP + tRNA(Tyr) + L-Tyrosine -> AMP + Diphosphate + L-Tyrosyl-tRNA(Tyr) | cytosol | 6.1.1.1 | tyrS [Cgl1406] and cgtRNA_3542 | -
Valyl-tRNA synthetase | ATP + tRNA(Val) + L-Valine -> AMP + Diphosphate + L-Valyl-tRNA(Val) | cytosol | 6.1.1.9 | (CGL_RS11780 [Cgl2376] and cgtRNA_3563) or cgtRNA_3566 or cgtRNA_3568 or cgtRNA_3569 | -

Genes: alaS, cgtRNA_3529, cgtRNA_3530, cgtRNA_3532, cgtRNA_3580, argS, cgtRNA_3536, cgtRNA_3537, cgtRNA_3549, cgtRNA_3552, cgtRNA_3575, cgtRNA_3571, cgtRNA_3572, Cgl1259, gatC, gatA, cysS, Cgl0368, cgtRNA_3564, fmt, metG, CGL_RS11295, cgtRNA_3562, cgtRNA_3565, cgtRNA_3567, cgtRNA_3574, cgtRNA_3587, cg1885, cgtRNA_3576, ileS, cgtRNA_3528, cgtRNA_2531, leuS, cgtRNA_3533, cgtRNA_3551, cgtRNA_3558, cgtRNA_3560, cgtRNA_3561, cgtRNA_3579, lysS, cgtRNA_3577, cgtRNA_3578, cgtRNA_3585, cgtRNA_3545, cgtRNA_3547, cgtRNA_3548, cgtRNA_3570, Cgl1389, pheT, cgtRNA_3581, CGL_RS09920, cgtRNA_3540, cgtRNA_3559, cgtRNA_3573, serS, cgtRNA_3534, cgtRNA_3535, cgtRNA_3538, Cgl1671, cgtRNA_3541, cgtRNA_3543, cgtRNA_3544, cgtRNA_3586, trpS, cgtRNA_3546, tyrS, cgtRNA_3542, CGL_RS11780, cgtRNA_3563, cgtRNA_3566, cgtRNA_3568, cgtRNA_3569